Cardiolipin Biosynthesis CL(20:4(5Z,8Z,11Z,14Z)/22:5(4Z,7Z,10Z,13Z,16Z)/22:6(4Z,7Z,10Z,13Z,16Z,19Z)/16:0) (PW346346)

Organism: Mus musculus
Category: Metabolic
Propagated by homology from PW255830

Reactions among these elements
1. Dihydroxyacetone phosphate + NADH => Glycerol 3-phosphate + NAD; catalyst: Glycerol-3-phosphate dehydrogenase [NAD(+)], cytoplasmic (Gpd1)
2. Arachidonyl-CoA + Glycerol 3-phosphate => Coenzyme A + LysoPA(20:4(5Z,8Z,11Z,14Z)/0:0); catalyst: Glycerol-3-phosphate acyltransferase (Gpam)
3. LysoPA(20:4(5Z,8Z,11Z,14Z)/0:0) + Osbondoyl-CoA => PA(20:4(5Z,8Z,11Z,14Z)/22:5(4Z,7Z,10Z,13Z,16Z)) + Coenzyme A; catalyst: 1-Acyl-sn-glycerol-3-phosphate acyltransferase epsilon (Agpat5)
4. Cytidine triphosphate + PA(20:4(5Z,8Z,11Z,14Z)/22:5(4Z,7Z,10Z,13Z,16Z)) => Pyrophosphate + CDP-DG(20:4(5Z,8Z,11Z,14Z)/22:5(4Z,7Z,10Z,13Z,16Z)); catalyst: Phosphatidate cytidylyltransferase 2 (Cds2)
5. CDP-DG(20:4(5Z,8Z,11Z,14Z)/22:5(4Z,7Z,10Z,13Z,16Z)) + Glycerol 3-phosphate => PGP(20:4(5Z,8Z,11Z,14Z)/22:5(4Z,7Z,10Z,13Z,16Z)) + Cytidine monophosphate; catalyst: CDP-diacylglycerol--glycerol-3-phosphate 3-phosphatidyltransferase, mitochondrial (Pgs1)

Proteins
Glycerol-3-phosphate dehydrogenase [NAD(+)], cytoplasmic (Gpd1, P13707); Glycerol-3-phosphate dehydrogenase [NAD(+)], cytoplasmic (Gpd1, Q5DTS5); 1-Acyl-sn-glycerol-3-phosphate acyltransferase epsilon (Agpat5, Q9D1E8); 1-acyl-sn-glycerol-3-phosphate acyltransferase epsilon (Agpat5, Q8CGN6); Phosphatidate cytidylyltransferase 2 (Cds2, Q99L43); Phosphatidate cytidylyltransferase 2 (Cds2, Q6NSU1); CDP-diacylglycerol--glycerol-3-phosphate 3-phosphatidyltransferase, mitochondrial (Pgs1, Q8BHF7); CDP-diacylglycerol--glycerol-3-phosphate 3-phosphatidyltransferase, mitochondrial (Pgs1, Q8R4R7); Phosphatidylglycerophosphatase and protein-tyrosine phosphatase 1 (Ptpmt1, Q66GT5); Phosphatidylglycerophosphatase and protein-tyrosine phosphatase 1 (Ptpmt1, Q9D622); Glycerol-3-phosphate acyltransferase; Cardiolipin synthase

Genes in the diagram
Gpam, Crls1

Metabolites
Arachidonyl-CoA; CDP-DG(20:4(5Z,8Z,11Z,14Z)/22:5(4Z,7Z,10Z,13Z,16Z)); CDP-DG(22:6(4Z,7Z,10Z,13Z,16Z,19Z)/16:0); Coenzyme A; Cytidine monophosphate; Cytidine triphosphate; Dihydroxyacetone phosphate; Glycerol 3-phosphate; Hydrogen Ion; LysoPA(20:4(5Z,8Z,11Z,14Z)/0:0); NAD; NADH; Osbondoyl-CoA; PA(20:4(5Z,8Z,11Z,14Z)/22:5(4Z,7Z,10Z,13Z,16Z)); PG(16:0/16:0); PGP(20:4(5Z,8Z,11Z,14Z)/22:5(4Z,7Z,10Z,13Z,16Z)); Phosphate; Pyrophosphate; Water

Description
Cardiolipin (CL) is an important component of the inner mitochondrial membrane where it constitutes about 20% of the total lipid composition. It is essential for the optimal function of numerous enzymes that are involved in mitochondrial energy metabolism (Wikipedia). Cardiolipin biosynthesis occurs mainly in the mitochondria, but there also exists an alternative synthesis route for CDP-diacylglycerol that takes place in the endoplasmic reticulum. This second route may supplement this pathway. All membrane-localized enzymes are coloured dark green in the image. First, dihydroxyacetone phosphate (or glycerone phosphate) from glycolysis is used by the cytosolic enzyme glycerol-3-phosphate dehydrogenase [NAD(+)] to synthesize sn-glycerol 3-phosphate. Second, the mitochondrial outer membrane enzyme glycerol-3-phosphate acyltransferase esterifies an acyl-group to the sn-1 position of sn-glycerol 3-phosphate to form 1-acyl-sn-glycerol 3-phosphate (lysophosphatidic acid or LPA). Third, the enzyme 1-acyl-sn-glycerol-3-phosphate acyltransferase converts LPA into phosphatidic acid (PA or 1,2-diacyl-sn-glycerol 3-phosphate) by esterifying an acyl-group to the sn-2 position of the glycerol backbone. PA is then transferred to the inner mitochondrial membrane to continue cardiolipin synthesis. Fourth, magnesium-dependent phosphatidate cytidylyltransferase catalyzes the conversion of PA into CDP-diacylglycerol. Fifth, CDP-diacylglycerol--glycerol-3-phosphate 3-phosphatidyltransferase synthesizes phosphatidylglycerophosphate (PGP). Sixth, phosphatidylglycerophosphatase and protein-tyrosine phosphatase dephosphorylates PGP to form phosphatidylglycerol (PG). Last, cardiolipin synthase catalyzes the synthesis of cardiolipin by transferring a phosphatidyl group from a second CDP-diacylglycerol to PG. It requires a divalent metal cation cofactor.